all_models_refined (auz107/DS_Lab): *Cysteine Metabolism
Organism: Leishmania major
7 reactions and 4 genes.

1. serine O-acetyltransferase, EC 2.3.1.30
   Acetyl CoA + L Serine <=> O Acetyl L serine + Coenzyme A  (cytosol)
   Genes: LmjF34.2850

2. cysteine synthase (Thiosulfate)
   O Acetyl L serine + Reduced tryparedoxin + Thiosulfate => Acetate + L Cysteine + H + Sulfite + Oxidized tryparedoxin  (cytosol)
   Genes: LmjF36.3590

3. Cysteinyl-tRNA synthetase, EC 6.1.1.15, 6.1.1.16
   ATP + L Cysteine + tRNA Cys HOX => AMP + L Cysteinyl tRNA Cys + Diphosphate  (cytosol)
   Genes: LmjF12.0250

4. cysteine synthase, EC 2.5.1.47, 2.5.1.65
   O Acetyl L serine + Hydrogen sulfide => Acetate + L Cysteine  (cytosol)
   Genes: LmjF36.3590

5. O-acetyl-L-serine sulfhydrylase, EC 2.5.1.47
   O Acetyl L serine + Thiosulfate => Acetate + S Sulfo L cysteine  (cytosol)
   Genes: LmjF36.3590

6. 3-Sulfinylpyruvate
   3 Sulfinylpyruvate => SO2 + Pyruvate  (cytosol)

7. 3-mercaptopyruvate sulfurtransferase
   H + Pyruvate + Thiocyanate CNS => cyanide HCN + Mercaptopyruvate  (cytosol)
   Genes: LmjF05.0970

Genes: LmjF36.3590, LmjF12.0250, LmjF05.0970, LmjF34.2850